AGORA2 Escherichia coli KTE17: Benzoate degradation
Organism: Escherichia coli KTE17
3 reactions and 2 genes.

- CoA + 3-Oxoadipyl-CoA => Acetyl-CoA + Succinyl-CoA in the cytosol. 3-oxoadipyl-CoA thiolase (EC 2.3.1.174), no gene assigned.
- cis-1,2-dihydroxycyclohexa-3,5-diene-1-carboxylate + NAD+ => Catechol + CO2 + H+ + NADH in the cytosol. 1,2-dihydrodihydroxybenzoate dehydrogenase (EC 1.3.1.25), encoded by WP_001524258.1.
- Benzoylformate + H+ <=> Benzaldehyde + CO2 in the cytosol. benzoylformate carboxy-lyase, encoded by WE1_RS0123590.